Aromatic Compound degradation in an organism or community that the file does not name
Subsystem of SRR9220378.asm1 (Gibbons-Lab/2021_microbiome_course_data), a genome-scale metabolic model of an organism or community that the file does not name. It holds 5 reactions and 3 genes.
The model file names no subsystems; reactions are grouped by the subsystem or pathway that their identifiers have in BiGG, VMH, KEGG or MetaCyc, so a group may be only a fragment of its pathway.

1. Benzyl alcohol dehydrogenase, EC 1.1.1.1, 1.1.1.21, 1.1.1.90
   Benzyl alcohol + NAD+ ⇌ Benzaldehyde + H+ + NADH  (cytosol)
   Genes: k141_12_161

2. Benzaldehyde dehydrogenase, EC 1.2.1.28, 1.2.1.29
   Benzaldehyde + H2O + NAD+ ⇌ Benzoate + 2 H+ + NADH  (cytosol)

3. Succinyl:benzoate CoA transferase
   Benzoate + 4 H+ + Succinyl-CoA ⇌ Benzoyl-CoA + Succinate  (cytosol)

4. Benzoylsuccinyl-CoA thiolase
   CoA + 4 H+ + O-Succinylbenzoyl-CoA ⇌ Benzoyl-CoA + Succinyl-CoA  (cytosol)

5. 2-[hydroxy(phenyl)methyl]-succinyl-CoA dehydrogenase
   (Hydroxymethylphenyl)succinyl-CoA + NAD+ ⇌ H+ + NADH + O-Succinylbenzoyl-CoA  (cytosol)
   Genes: k141_10_11 and k141_16_364

Genes: k141_12_161, k141_10_11, k141_16_364